Cardiolipin Biosynthesis CL(15:0/20:0/21:0/24:0) (PW305813)

Organism: Mus musculus
Category: Metabolic
Propagated by homology from PW223839

Description
Cardiolipin (CL) is an important component of the inner mitochondrial membrane where it constitutes about 20% of the total lipid composition. It is essential for the optimal function of numerous enzymes that are involved in mitochondrial energy metabolism (Wikipedia). Cardiolipin biosynthesis occurs mainly in the mitochondria, but there also exists an alternative synthesis route for CDP-diacylglycerol that takes place in the endoplasmic reticulum. This second route may supplement this pathway. All membrane-localized enzymes are coloured dark green in the image. First, dihydroxyacetone phosphate (or glycerone phosphate) from glycolysis is used by the cytosolic enzyme glycerol-3-phosphate dehydrogenase [NAD(+)] to synthesize sn-glycerol 3-phosphate. Second, the mitochondrial outer membrane enzyme glycerol-3-phosphate acyltransferase esterifies an acyl-group to the sn-1 position of sn-glycerol 3-phosphate to form 1-acyl-sn-glycerol 3-phosphate (lysophosphatidic acid or LPA). Third, the enzyme 1-acyl-sn-glycerol-3-phosphate acyltransferase converts LPA into phosphatidic acid (PA or 1,2-diacyl-sn-glycerol 3-phosphate) by esterifying an acyl-group to the sn-2 position of the glycerol backbone. PA is then transferred to the inner mitochondrial membrane to continue cardiolipin synthesis. Fourth, magnesium-dependent phosphatidate cytidylyltransferase catalyzes the conversion of PA into CDP-diacylglycerol. Fifth, CDP-diacylglycerol--glycerol-3-phosphate 3-phosphatidyltransferase synthesizes phosphatidylglycerophosphate (PGP). Sixth, phosphatidylglycerophosphatase and protein-tyrosine phosphatase dephosphorylates PGP to form phosphatidylglycerol (PG). Last, cardiolipin synthase catalyzes the synthesis of cardiolipin by transferring a phosphatidyl group from a second CDP-diacylglycerol to PG. It requires a divalent metal cation cofactor.

Proteins
Glycerol-3-phosphate dehydrogenase [NAD(+)], cytoplasmic (Gpd1, P13707); Glycerol-3-phosphate dehydrogenase [NAD(+)], cytoplasmic (Gpd1, Q5DTS5); 1-Acyl-sn-glycerol-3-phosphate acyltransferase epsilon (Agpat5, Q9D1E8); 1-acyl-sn-glycerol-3-phosphate acyltransferase epsilon (Agpat5, Q8CGN6); Phosphatidate cytidylyltransferase 2 (Cds2, Q99L43); Phosphatidate cytidylyltransferase 2 (Cds2, Q6NSU1); CDP-diacylglycerol--glycerol-3-phosphate 3-phosphatidyltransferase, mitochondrial (Pgs1, Q8BHF7); CDP-diacylglycerol--glycerol-3-phosphate 3-phosphatidyltransferase, mitochondrial (Pgs1, Q8R4R7); Phosphatidylglycerophosphatase and protein-tyrosine phosphatase 1 (Ptpmt1, Q66GT5); Phosphatidylglycerophosphatase and protein-tyrosine phosphatase 1 (Ptpmt1, Q9D622); Glycerol-3-phosphate acyltransferase; Cardiolipin synthase

Genes in the diagram
Gpam, Crls1

Metabolites
CDP-DG(15:0/15:0); Coenzyme A; Cytidine monophosphate; Cytidine triphosphate; Dihydroxyacetone phosphate; Glycerol 3-phosphate; Hydrogen Ion; LysoPA(15:0/0:0); NAD; NADH; Oleoyl-CoA; PA(15:0/15:0); PG(16:0/16:0); PGP(15:0/15:0); Phosphate; Pyrophosphate; Tetradecanoyl-CoA ; Water

Reactions among these elements
1. Dihydroxyacetone phosphate + NADH => Glycerol 3-phosphate + NAD; catalysed by Glycerol-3-phosphate dehydrogenase [NAD(+)], cytoplasmic (Gpd1)
2. CDP-DG(15:0/15:0) + Glycerol 3-phosphate => PGP(15:0/15:0) + Cytidine monophosphate; catalysed by CDP-diacylglycerol--glycerol-3-phosphate 3-phosphatidyltransferase, mitochondrial